Genome-scale model of Yarrowia lipolytica W29 (yhong075-sketch/iyali26_gem): Inositol phosphate metabolism
Organism: Yarrowia lipolytica
68 reactions and 33 genes.

1. 4PP-IP5 depyrophosphorylation to IP6, EC 3.6.1.52
   H2O + 1D-myo-Inositol 4-phosphate <=> 2 Ps hs 18 1 18 1 + Phosphate + Myo-Inositol hexakisphosphate  (cytoplasm)
   Genes: COBRAProtein54 or COBRAProtein53

2. 4PP-IP5 pyrophosphorylation to 4,5-PP2-IP4
   2 Ps hs 18 1 18 1 + 1D-myo-Inositol 4-phosphate + ATP => H2O + 1D-myo-Inositol 3,4,5,6-tetrakisphosphate + ADP  (cytoplasm)
   Genes: COBRAProtein55

3. 5PP-IP5 pyrophosphorylation to 4,5-PP2-IP4, EC 2.7.4.24
   2 Ps hs 18 1 18 1 + Phosphate + Inositol 1,2,3,5,6-pentakisphosphate <=> H2O + 1D-myo-Inositol 3,4,5,6-tetrakisphosphate  (cytoplasm)
   Genes: COBRAProtein54

4. 5-diphosphoinositol-1,2,3,4,6-pentakisphosphate synthase, EC 2.7.4.21
   Ps hs 18 1 18 1 + Myo-Inositol hexakisphosphate + ATP => ADP + Inositol 1,2,3,5,6-pentakisphosphate  (cytoplasm)
   Genes: COBRAProtein55

5. 5-diphosphoinositol-1,2,3,4,6-pentakisphosphate diphosphohydrolase, EC 3.6.1.52
   H2O + Inositol 1,2,3,5,6-pentakisphosphate => 2 Ps hs 18 1 18 1 + Phosphate + Myo-Inositol hexakisphosphate  (cytoplasm)
   Genes: COBRAProtein53

6. 5PP-IP5 pyrophosphorylation to 5,6-PP2-IP4, EC 2.7.4.24
   2 Ps hs 18 1 18 1 + Phosphate + Inositol 1,2,3,5,6-pentakisphosphate <=> H2O + 1D-myo-Inositol 3,4,5,6-tetrakisphosphate  (cytoplasm)
   Genes: COBRAProtein54

7. diphosphoinositol-1,3,4,6-tetrakisphosphate diphosphohydrolase
   3 H2O + 1D-myo-Inositol 3,4,5,6-tetrakisphosphate => 6 Ps hs 18 1 18 1 + 3 Phosphate + myo-inositol 1,3,4,5,6-pentakisphosphate  (cytoplasm)
   Genes: COBRAProtein53

8. 6PP-IP5 depyrophosphorylation to IP6, EC 3.6.1.52
   H2O + Inositol 1,2,3,5,6-pentakisphosphate <=> 2 Ps hs 18 1 18 1 + Phosphate + Myo-Inositol hexakisphosphate  (cytoplasm)
   Genes: COBRAProtein54 or COBRAProtein53

9. 6PP-IP5 pyrophosphorylation to 5,6-PP2-IP4
   2 Ps hs 18 1 18 1 + ATP + Inositol 1,2,3,5,6-pentakisphosphate => H2O + ADP + 1D-myo-Inositol 3,4,5,6-tetrakisphosphate  (cytoplasm)
   Genes: COBRAProtein55

10. diphosphoinositol-1,3,4,6-tetrakisphosphate synthase, EC 2.7.1.158
   5 Ps hs 18 1 18 1 + 2 Phosphate + ATP + myo-inositol 1,3,4,5,6-pentakisphosphate => 2 H2O + ADP + 1D-myo-Inositol 3,4,5,6-tetrakisphosphate  (cytoplasm)
   Genes: COBRAProtein55

11. myo-inositol-1-phosphate synthase
   D-Glucose 6-phosphate => 1D-myo-Inositol 1-phosphate  (cytoplasm)
   Genes: COBRAProtein496

12. myo-inositol 1-phosphatase, EC 3.1.3.25
   H2O + 1D-myo-Inositol 1-phosphate => Phosphate + Myo-Inositol  (cytoplasm)
   Genes: COBRAProtein495

13. phosphatidylinositol 3-kinase, EC 2.7.1.137
   ATP + 1-phosphatidyl-1D-myo-inositol => 1-phosphatidyl-1D-myo-inositol 3-phosphate + ADP + Ps hs 18 1 18 1  (vacuolar membrane)
   Genes: COBRAProtein585 or COBRAProtein584

14. 1-phosphatidylinositol-3-phosphate 5-kinase, EC 2.7.1.150
   1-phosphatidyl-1D-myo-inositol 3-phosphate + ATP => 1-phosphatidyl-1D-myo-inositol 3,5-bisphosphate + ADP + Ps hs 18 1 18 1  (vacuolar membrane)
   Genes: COBRAProtein8

15. PI 3,5-P2 phosphatase
   1-phosphatidyl-1D-myo-inositol 3,5-bisphosphate + H2O => 1-phosphatidyl-1D-myo-inositol 3-phosphate + Phosphate  (vacuolar membrane)
   Genes: COBRAProtein922 and COBRAProtein921

16. phosphatidylinositol 4-kinase, EC 2.7.1.67
   ATP + 1-phosphatidyl-1D-myo-inositol => ADP + Ps hs 18 1 18 1 + 1-phosphatidyl-1D-myo-inositol 4-phosphate  (vacuolar membrane)
   Genes: COBRAProtein899

17. lysoPI acyltransferase, ER membrane
   Acyl-CoA + Phosphatidylinositol(16:1(9Z)/16:1(9Z)) <=> CoA + 1-phosphatidyl-1D-myo-inositol  (ER membrane)
   Genes: COBRAProtein901

18. PI 4,5-P2 phospholipase C
   H2O + 1-phosphatidyl-1D-myo-inositol 4,5-bisphosphate => Ps hs 18 1 18 1 + diglyceride + 1D myo Inositol 1 4 5 trisphosphate  (cytoplasm)
   Genes: COBRAProtein914

19. PI 3-P phosphatase
   H2O + 1-phosphatidyl-1D-myo-inositol 3-phosphate => Phosphate + 1-phosphatidyl-1D-myo-inositol  (ER membrane)
   Genes: COBRAProtein919

20. PI 3-P phosphatase
   H2O + 1-phosphatidyl-1D-myo-inositol 3-phosphate => Phosphate + 1-phosphatidyl-1D-myo-inositol  (Golgi membrane)
   Genes: COBRAProtein919

21. inositolphosphotransferase, EC 4.6.1.13
   Mannose inositol phosphorylceramide ceramide 3 26C [Golgi apparatus] + 1-phosphatidyl-1D-myo-inositol [Golgi membrane] => Phosphatidylinositol mannoside (tuberculosis) [Golgi apparatus] + diglyceride [Golgi membrane]
   Genes: COBRAProtein929 Closed in the default model.

22. inositolphosphotransferase, EC 4.6.1.13
   Mannose inositol phosphorylceramide ceramide 3 26C [Golgi apparatus] + 1-phosphatidyl-1D-myo-inositol [Golgi membrane] => Phosphatidylinositol mannoside (tuberculosis) [Golgi apparatus] + diglyceride [Golgi membrane]
   Genes: COBRAProtein929 Closed in the default model.

23. inositolphosphotransferase, EC 4.6.1.13
   Mannose inositol phosphorylceramide ceramide 3 26C [Golgi apparatus] + 1-phosphatidyl-1D-myo-inositol [Golgi membrane] => Mannose inositol phosphorylceramide ceramide 3 26C [Golgi apparatus] + diglyceride [Golgi membrane]
   Genes: COBRAProtein929 Closed in the default model.

24. Reaction
   Mannose inositol phosphorylceramide ceramide 3 26C + 1D-myo-Inositol 1-phosphate <=> Mannose inositol phosphorylceramide ceramide 3 26C  (Golgi apparatus)
   Genes: COBRAProtein990

25. inositolphosphotransferase, EC 4.6.1.13
   Mannose inositol phosphorylceramide ceramide 3 26C [Golgi apparatus] + 1-phosphatidyl-1D-myo-inositol [Golgi membrane] => Mannose inositol phosphorylceramide ceramide 3 26C [Golgi apparatus] + diglyceride [Golgi membrane]
   Genes: COBRAProtein929 Closed in the default model.

26. inositolphosphotransferase, EC 4.6.1.13
   Mannose inositol phosphorylceramide ceramide 3 26C [Golgi apparatus] + 1-phosphatidyl-1D-myo-inositol [Golgi membrane] => Mannose inositol phosphorylceramide ceramide 3 26C [Golgi apparatus] + diglyceride [Golgi membrane]
   Genes: COBRAProtein929 Closed in the default model.

27. inositolphosphotransferase, EC 4.6.1.13
   Mannose inositol phosphorylceramide ceramide 3 26C [Golgi apparatus] + 1-phosphatidyl-1D-myo-inositol [Golgi membrane] => Mannose inositol phosphorylceramide ceramide 3 26C [Golgi apparatus] + diglyceride [Golgi membrane]
   Genes: COBRAProtein929 Closed in the default model.

28. inositolphosphotransferase, EC 4.6.1.13
   Mannose inositol phosphorylceramide ceramide 3 26C [Golgi apparatus] + 1-phosphatidyl-1D-myo-inositol [Golgi membrane] => Phosphatidylinositol mannoside (tuberculosis) [Golgi apparatus] + diglyceride [Golgi membrane]
   Genes: COBRAProtein929 Closed in the default model.

29. inositolphosphotransferase, EC 4.6.1.13
   Mannose inositol phosphorylceramide ceramide 3 26C [Golgi apparatus] + 1-phosphatidyl-1D-myo-inositol [Golgi membrane] => Phosphatidylinositol mannoside (tuberculosis) [Golgi apparatus] + diglyceride [Golgi membrane]
   Genes: COBRAProtein929 Closed in the default model.

30. inositolphosphotransferase, EC 4.6.1.13
   Mannose inositol phosphorylceramide ceramide 3 26C [Golgi apparatus] + 1-phosphatidyl-1D-myo-inositol [Golgi membrane] => Phosphatidylinositol mannoside (tuberculosis) [Golgi apparatus] + diglyceride [Golgi membrane]
   Genes: COBRAProtein929 Closed in the default model.

31. inositolphosphotransferase, EC 4.6.1.13
   Mannose inositol phosphorylceramide ceramide 3 26C [Golgi apparatus] + 1-phosphatidyl-1D-myo-inositol [Golgi membrane] => Phosphatidylinositol mannoside (tuberculosis) [Golgi apparatus] + diglyceride [Golgi membrane]
   Genes: COBRAProtein929 Closed in the default model.

32. IPC synthase, EC 4.6.1.13
   Ceramide 1-phosphate(2-) [Golgi apparatus] + 1-phosphatidyl-1D-myo-inositol [Golgi membrane] => diglyceride [Golgi membrane] + CDP-Inositol [Golgi apparatus]
   Genes: COBRAProtein929 Closed in the default model.

33. IPC synthase, EC 4.6.1.13
   Ceramide 1-phosphate(2-) [Golgi apparatus] + 1-phosphatidyl-1D-myo-inositol [Golgi membrane] => diglyceride [Golgi membrane] + CDP-Inositol [Golgi apparatus]
   Genes: COBRAProtein929 Closed in the default model.

34. IPC synthase, EC 4.6.1.13
   Trihexosyl ceramide [Golgi apparatus] + 1-phosphatidyl-1D-myo-inositol [Golgi membrane] => diglyceride [Golgi membrane] + CDP-Inositol [Golgi apparatus]
   Genes: COBRAProtein929 Closed in the default model.

35. IPC synthase, EC 4.6.1.13
   Trihexosyl ceramide [Golgi apparatus] + 1-phosphatidyl-1D-myo-inositol [Golgi membrane] => diglyceride [Golgi membrane] + CDP-Inositol [Golgi apparatus]
   Genes: COBRAProtein929 Closed in the default model.

36. IPC synthase, EC 4.6.1.13
   Ceramide 1-phosphate [Golgi apparatus] + 1-phosphatidyl-1D-myo-inositol [Golgi membrane] => diglyceride [Golgi membrane] + CDP-Inositol [Golgi apparatus]
   Genes: COBRAProtein929 Closed in the default model.

37. IPC synthase, EC 4.6.1.13
   Ceramide 1-phosphate [Golgi apparatus] + 1-phosphatidyl-1D-myo-inositol [Golgi membrane] => diglyceride [Golgi membrane] + CDP-Inositol [Golgi apparatus]
   Genes: COBRAProtein929 Closed in the default model.

38. IPC synthase, EC 4.6.1.13
   Ceramide 1-phosphate(2-) [Golgi apparatus] + 1-phosphatidyl-1D-myo-inositol [Golgi membrane] => diglyceride [Golgi membrane] + CDP-Inositol [Golgi apparatus]
   Genes: COBRAProtein929 Closed in the default model.

39. IPC synthase, EC 4.6.1.13
   Ceramide 1-phosphate(2-) [Golgi apparatus] + 1-phosphatidyl-1D-myo-inositol [Golgi membrane] => diglyceride [Golgi membrane] + CDP-Inositol [Golgi apparatus]
   Genes: COBRAProtein929 Closed in the default model.

40. IPC synthase, EC 4.6.1.13
   Trihexosyl ceramide [Golgi apparatus] + 1-phosphatidyl-1D-myo-inositol [Golgi membrane] => diglyceride [Golgi membrane] + CDP-Inositol [Golgi apparatus]
   Genes: COBRAProtein929 Closed in the default model.

41. IPC synthase, EC 4.6.1.13
   Trihexosyl ceramide [Golgi apparatus] + 1-phosphatidyl-1D-myo-inositol [Golgi membrane] => diglyceride [Golgi membrane] + CDP-Inositol [Golgi apparatus]
   Genes: COBRAProtein929 Closed in the default model.

42. phosphatidylinositol 4-kinase, EC 2.7.1.67
   ATP + 1-phosphatidyl-1D-myo-inositol => Ps hs 18 1 18 1 + ADP + 1-phosphatidyl-1D-myo-inositol 4-phosphate  (Golgi membrane)
   Genes: COBRAProtein932 or COBRAProtein933

43. PI 4-P phosphatase
   H2O + 1-phosphatidyl-1D-myo-inositol 4-phosphate => Phosphate + 1-phosphatidyl-1D-myo-inositol  (Golgi membrane)
   Genes: COBRAProtein919

44. PI 3,5-P2 phosphatase
   H2O + 1-phosphatidyl-1D-myo-inositol 3,5-bisphosphate => Phosphate + 1-phosphatidyl-1D-myo-inositol 3-phosphate  (cytoplasm)
   Genes: COBRAProtein917

45. PI 3-P phosphatase
   H2O + 1-phosphatidyl-1D-myo-inositol 3-phosphate => Phosphate + 1-phosphatidyl-1D-myo-inositol  (cytoplasm)
   Genes: COBRAProtein917 or COBRAProtein918

46. 1-Phosphatidyl-D-myo-inositol inositolphosphohydrolase
   100 H2O + 1-phosphatidyl-1D-myo-inositol => 100 Ps hs 18 1 18 1 + 100 1D-myo-Inositol 1-phosphate + 1,2-Diacyl-sn-glycerol  (cytoplasm)
   Genes: COBRAProtein1027

47. PI 4,5-P2 phosphatase
   H2O + 1-phosphatidyl-1D-myo-inositol 4,5-bisphosphate => Phosphate + 1-phosphatidyl-1D-myo-inositol 4-phosphate  (cytoplasm)
   Genes: COBRAProtein917

48. PI 4-P phosphatase
   H2O + 1-phosphatidyl-1D-myo-inositol 4-phosphate => Phosphate + 1-phosphatidyl-1D-myo-inositol  (cytoplasm)
   Genes: COBRAProtein917

49. PI 4,5-P2 phosphatase
   H2O + 1-phosphatidyl-1D-myo-inositol 4,5-bisphosphate => Phosphate + 1-phosphatidyl-1D-myo-inositol 4-phosphate  (ER membrane)
   Genes: COBRAProtein920

50. PI 4-P phosphatase
   H2O + 1-phosphatidyl-1D-myo-inositol 4-phosphate => Phosphate + 1-phosphatidyl-1D-myo-inositol  (ER membrane)
   Genes: COBRAProtein919

51. phosphatidylinositol 4-kinase, EC 2.7.1.67
   ATP + 1-phosphatidyl-1D-myo-inositol => Ps hs 18 1 18 1 + ADP + 1-phosphatidyl-1D-myo-inositol 4-phosphate  (nucleus)
   Genes: COBRAProtein932

52. phosphatidylinositol-4-phosphate 5-kinase
   ATP + 1-phosphatidyl-1D-myo-inositol 4-phosphate => Ps hs 18 1 18 1 + ADP + 1-phosphatidyl-1D-myo-inositol 4,5-bisphosphate  (nucleus)
   Genes: COBRAProtein9

53. PI 4,5-P2 phospholipase C
   H2O + 1-phosphatidyl-1D-myo-inositol 4,5-bisphosphate => Ps hs 18 1 18 1 + 1D myo Inositol 1 4 5 trisphosphate + diglyceride  (nucleus)
   Genes: COBRAProtein914

54. inositol-1,3,4,5,6-pentakisphosphate 2-kinase, EC 2.7.1.158
   ATP + Ps hs 18 1 18 1 + myo-inositol 1,3,4,5,6-pentakisphosphate => ADP + Myo-Inositol hexakisphosphate  (nucleus)
   Genes: COBRAProtein446

55. inositol-1,3,4,5-triphosphate 6-kinase, nucleus
   ATP + Ps hs 18 1 18 1 + 1D-myo-inositol 1,3,4,5-tetrakisphosphate => myo-inositol 1,3,4,5,6-pentakisphosphate + ADP  (nucleus)
   Genes: COBRAProtein447

56. inositol-1,4,5,6- tetrakisphosphate 3-kinase, nucleus, EC 2.7.1.151
   ATP + Ps hs 18 1 18 1 + 1D-myo-inositol 1,4,5,6-tetrakisphosphate => myo-inositol 1,3,4,5,6-pentakisphosphate + ADP  (nucleus)
   Genes: COBRAProtein447

57. inositol-1,4,5-triphosphate 6-kinase, nucleus, EC 2.7.1.151
   ATP + Ps hs 18 1 18 1 + 1D myo Inositol 1 4 5 trisphosphate => ADP + 1D-myo-inositol 1,4,5,6-tetrakisphosphate  (nucleus)
   Genes: COBRAProtein447

58. inositol-1,4,5-trisphosphate 3-kinase, nucleus, EC 2.7.1.127
   ATP + Ps hs 18 1 18 1 + 1D myo Inositol 1 4 5 trisphosphate => ADP + 1D-myo-inositol 1,3,4,5-tetrakisphosphate  (nucleus)
   Genes: COBRAProtein447

59. Reaction
   Sn-Glycero-3-phosphocholine + Fatty Acid (C20:0) => Acyl-glycerophosphocholine  (extracellular)
   Genes: COBRAProtein988 or COBRAProtein987 or COBRAProtein912 or COBRAProtein911 or COBRAProtein910

60. Reaction
   GDP-D-mannose + CDP-Inositol <=> Mannose inositol phosphorylceramide ceramide 3 26C  (Golgi apparatus)
   Genes: COBRAProtein989

61. 1-phosphatidylinositol-3-phosphate 5-kinase, EC 2.7.1.150
   1-phosphatidyl-1D-myo-inositol 3-phosphate + ATP => 1-phosphatidyl-1D-myo-inositol 3,5-bisphosphate + ADP + Ps hs 18 1 18 1  (cell envelope)
   Genes: COBRAProtein9

62. PI 3,5-P2 phosphatase
   1-phosphatidyl-1D-myo-inositol 3,5-bisphosphate + H2O => 1-phosphatidyl-1D-myo-inositol 3-phosphate + Phosphate  (cell envelope)
   Genes: COBRAProtein917

63. PI 3-P phosphatase
   1-phosphatidyl-1D-myo-inositol 3-phosphate + H2O => Phosphate + 1-phosphatidyl-1D-myo-inositol  (cell envelope)
   Genes: COBRAProtein917

64. phosphatidylinositol 4-kinase, EC 2.7.1.67
   ATP + 1-phosphatidyl-1D-myo-inositol => ADP + Ps hs 18 1 18 1 + 1-phosphatidyl-1D-myo-inositol 4-phosphate  (cell envelope)
   Genes: COBRAProtein900 or COBRAProtein899

65. phosphatidylinositol-4-phosphate 5-kinase
   ATP + 1-phosphatidyl-1D-myo-inositol 4-phosphate => ADP + Ps hs 18 1 18 1 + 1-phosphatidyl-1D-myo-inositol 4,5-bisphosphate  (cell envelope)
   Genes: COBRAProtein9

66. PI 4,5-P2 phosphatase
   H2O + 1-phosphatidyl-1D-myo-inositol 4,5-bisphosphate => Phosphate + 1-phosphatidyl-1D-myo-inositol 4-phosphate  (cell envelope)
   Genes: COBRAProtein917

67. PI 4-P phosphatase
   H2O + 1-phosphatidyl-1D-myo-inositol 4-phosphate => Phosphate + 1-phosphatidyl-1D-myo-inositol  (cell envelope)
   Genes: COBRAProtein917

68. PI phospholipase B
   H2O + 1-phosphatidyl-1D-myo-inositol => Ps hs 18 1 18 1 + Fatty Acid (C20:0) + 1-Stearoylglycerophosphoinositol  (cell envelope)
   Genes: COBRAProtein912 or COBRAProtein911 or COBRAProtein910 or COBRAProtein913